Aminosugar metabolism in Staphylococcus aureus M0513
Subsystem of AGORA2 Staphylococcus aureus M0513, a genome-scale metabolic model of Staphylococcus aureus M0513, version 2.01. It holds 13 reactions and 16 genes.

1. N-Acetylneuraminate lyase (ACNML), EC 4.1.3.3
   N-acetylneuraminate -> N-acetyl-D-mannosamine + Pyruvate  (cytosol)
   Genes: UIG_RS11040

2. N-Acetyl-D-Mannosamine Kinase (AMANK), EC 2.7.1.60
   N-acetyl-D-mannosamine + ATP -> N-acetyl-D-mannosamine 6-phosphate(2-) + ADP + proton  (cytosol)
   Genes: UIG_RS11035

3. N-acetylmannosamine 6-phosphate epimerase (AMANAPEr), EC 5.1.3.9
   N-acetyl-D-mannosamine 6-phosphate(2-) <-> N-acetyl-D-glucosamine 6-phosphate(2-)  (cytosol)
   Genes: UIG_RS11025

4. N-Acetylglucosamine-6-Phosphate Deacetylase (AGDC), EC 3.5.1.25
   N-acetyl-D-glucosamine 6-phosphate(2-) + Water -> Acetate + D-Glucosamine 6-phosphate  (cytosol)
   Genes: UIG_RS08945

5. Glucosamine-6-Phosphate Deaminase (G6PDA), EC 3.5.99.6
   D-Glucosamine 6-phosphate + Water -> D-Fructose 6-phosphate + Ammonium  (cytosol)
   Genes: UIG_RS09750

6. Glutamine-Fructose-6-Phosphate Transaminase (GF6PTA), EC 2.6.1.16
   D-Fructose 6-phosphate + L-glutamine -> D-Glucosamine 6-phosphate + L-glutamate  (cytosol)
   Genes: 1158534.3.2245.peg

7. UDP-N-acetyl-D-glucosamine 2-epimerase (Hydrolysis) (UAG2EMA), EC 3.2.1.183, 5.1.3.14, 5.1.3.7
   Water + UDP-N-acetyl-alpha-D-glucosamine(2-) <-> N-acetyl-D-mannosamine + proton + UDP  (cytosol)
   Genes: UIG_RS15365 or UIG_RS11720 or UIG_RS11765

8. UDP-N-Acetylglucosamine Diphosphorylase (UAGDP), EC 2.7.7.23
   N-Acetyl-D-glucosamine 1-phosphate + proton + UTP -> Diphosphate + UDP-N-acetyl-alpha-D-glucosamine(2-)  (cytosol)
   Genes: 1158534.3.1203_5_4.peg

9. UDP-N-acetylglucosamine 2-epimerase (UAG2E), EC 5.1.3.14
   UDP-N-acetyl-alpha-D-glucosamine(2-) <-> UDP-N-acetyl-D-mannosamine  (cytosol)
   Genes: UIG_RS15365 or UIG_RS11720 or UIG_RS11765

10. beta-1,4-N-acetylmannosaminyltransferase (UACMAMAT), EC 2.4.1.187
   UDP-N-acetyl-D-mannosamine + Undecaprenyl diphospho N-acetyl-glucosamine <-> N-Acetyl-beta-D-mannosaminyl-1,4-N-acetyl-D- glucosaminyldiphosphoundecaprenol + proton + UDP  (cytosol)
   Genes: UIG_RS09415

11. UDP-N-acetyl-D-mannosamine oxidoreductase (UACMAMO), EC 1.1.1.336
   Water + 2 Nicotinamide adenine dinucleotide + UDP-N-acetyl-D-mannosamine -> 3 proton + 2 Nicotinamide adenine dinucleotide - reduced + UDP-N-acetyl-D-mannosaminouronate  (cytosol)
   Genes: UIG_RS11725

12. UDP-N-Acetylglucosamine 4-Epimerase (UAG4E), EC 5.1.3.7
   UDP-N-acetyl-alpha-D-glucosamine(2-) <-> UDP-N-acetyl-D-galactosamine(2-)  (cytosol)
   Genes: UIG_RS11730 or UIG_RS11900

13. UDP-N-acetylglucosamine 1-carboxyvinyltransferase (EC 2.5.1.7) (UAGCVT_r)
   Phosphoenolpyruvate + UDP-N-acetyl-alpha-D-glucosamine(2-) <-> hydrogenphosphate + UDP-N-acetyl-3-O-(1-carboxyvinyl)-D-glucosamine  (cytosol)
   Genes: UIG_RS15300 or UIG_RS15420

Genes: UIG_RS11040, UIG_RS08945, UIG_RS11025, UIG_RS11035, UIG_RS09750, 1158534.3.2245.peg, UIG_RS09415, UIG_RS11725, UIG_RS15365, UIG_RS11720, UIG_RS11765, UIG_RS11730, UIG_RS11900, UIG_RS15300, UIG_RS15420, 1158534.3.1203_5_4.peg